A KEGG organism pathway
Organism: Aeromicrobium senzhongii (Prokaryotes > Bacteria > Actinomycetota > Aeromicrobium)
Genes are placed on KEGG's reference pathway by orthology. The organism may not use every step.

Reaction sequence 1
Step 1: Pyruvate => (S)-2-Acetolactate. (S)-2-Acetolactate + CO2 <=> 2 Pyruvate (R00226, EC 2.2.1.6). Catalysed by acetolactate synthase I/II/III large subunit: H9L21_09970; acetolactate synthase I/III small subunit: ilvN (H9L21_09965).
Step 2: (S)-2-Acetolactate <=> 3-Hydroxy-3-methyl-2-oxobutanoic acid (R05071, EC 1.1.1.86). Catalysed by ketol-acid reductoisomerase: ilvC (H9L21_09960).
Step 3: 3-Hydroxy-3-methyl-2-oxobutanoic acid => (R)-2,3-Dihydroxy-3-methylbutanoate. (R)-2,3-Dihydroxy-3-methylbutanoate + NADP+ <=> 3-Hydroxy-3-methyl-2-oxobutanoic acid + NADPH + H+ (R04440, EC 1.1.1.86). Catalysed by ketol-acid reductoisomerase: ilvC.
  Alternative to steps 2-3: (S)-2-Acetolactate => (R)-2,3-Dihydroxy-3-methylbutanoate. (R)-2,3-Dihydroxy-3-methylbutanoate + NADP+ <=> (S)-2-Acetolactate + NADPH + H+ (R04439, EC 1.1.1.86). Catalysed by ketol-acid reductoisomerase: ilvC.
Step 4: (R)-2,3-Dihydroxy-3-methylbutanoate => 3-Methyl-2-oxobutanoic acid. (R)-2,3-Dihydroxy-3-methylbutanoate <=> 3-Methyl-2-oxobutanoic acid + H2O (R04441, EC 4.2.1.9). Catalysed by dihydroxy-acid dehydratase: ilvD (H9L21_09990).
Step 5: 3-Methyl-2-oxobutanoic acid <=> L-Valine. L-Valine + 2-Oxoglutarate <=> 3-Methyl-2-oxobutanoic acid + L-Glutamate (R01214, EC 2.6.1.42). Catalysed by branched-chain amino acid aminotransferase: H9L21_06585, H9L21_09920.
Step 6: New starting compound: 2-Oxobutanoate => (S)-2-Aceto-2-hydroxybutanoate. Pyruvate + 2-Oxobutanoate <=> (S)-2-Aceto-2-hydroxybutanoate + CO2 (R08648, EC 2.2.1.6). Catalysed by acetolactate synthase I/II/III large subunit: H9L21_09970; acetolactate synthase I/III small subunit: ilvN.
Step 7: (S)-2-Aceto-2-hydroxybutanoate <=> (R)-3-Hydroxy-3-methyl-2-oxopentanoate (R05069, EC 1.1.1.86). Catalysed by ketol-acid reductoisomerase: ilvC.
Step 8: (R)-3-Hydroxy-3-methyl-2-oxopentanoate => (R)-2,3-Dihydroxy-3-methylpentanoate. (R)-2,3-Dihydroxy-3-methylpentanoate + NADP+ <=> (R)-3-Hydroxy-3-methyl-2-oxopentanoate + NADPH + H+ (R05068, EC 1.1.1.86). Catalysed by ketol-acid reductoisomerase: ilvC.
Step 9: (R)-2,3-Dihydroxy-3-methylpentanoate => (S)-3-Methyl-2-oxopentanoic acid. (R)-2,3-Dihydroxy-3-methylpentanoate <=> (S)-3-Methyl-2-oxopentanoic acid + H2O (R05070, EC 4.2.1.9). Catalysed by dihydroxy-acid dehydratase: ilvD.
Step 10: (S)-3-Methyl-2-oxopentanoic acid <=> L-Isoleucine. L-Isoleucine + 2-Oxoglutarate <=> (S)-3-Methyl-2-oxopentanoic acid + L-Glutamate (R02199, EC 2.6.1.42). Catalysed by branched-chain amino acid aminotransferase: H9L21_06585, H9L21_09920.

Reaction sequence 2
Step 1: Oxaloacetate + Acetyl-CoA => Citrate. Citrate + CoA <=> Acetyl-CoA + H2O + Oxaloacetate (R00351, EC 2.3.3.1). Catalysed by citrate synthase: H9L21_02920, H9L21_13030.
Step 2: Citrate => Isocitrate. Citrate <=> cis-Aconitate + H2O (R01325, EC 4.2.1.3). Catalysed by aconitate hydratase: acnA (H9L21_08755). Then: Isocitrate <=> cis-Aconitate + H2O (R01900, EC 4.2.1.3). Catalysed by aconitate hydratase: acnA. Alternatively: Citrate <=> Isocitrate (R01324, EC 4.2.1.3). Catalysed by aconitate hydratase: acnA.
Step 3: Isocitrate => 2-Oxoglutarate. Isocitrate + NADP+ <=> Oxalosuccinate + NADPH + H+ (R01899, EC 1.1.1.42). Catalysed by isocitrate dehydrogenase: H9L21_12805. Then: Oxalosuccinate <=> 2-Oxoglutarate + CO2 (R00268, EC 1.1.1.42). Catalysed by isocitrate dehydrogenase: H9L21_12805. Alternatively: Isocitrate + NADP+ <=> 2-Oxoglutarate + CO2 + NADPH + H+ (R00267, EC 1.1.1.42). Catalysed by isocitrate dehydrogenase: H9L21_12805.

Reaction sequence 3
Step 1: L-Glutamate => N-Acetyl-L-glutamate. Acetyl-CoA + L-Glutamate <=> CoA + N-Acetyl-L-glutamate (R00259, EC 2.3.1.1). Catalysed by glutamate N-acetyltransferase / amino-acid N-acetyltransferase: argJ (H9L21_09895); N-acetylglutamate synthase: H9L21_04015.
Step 2: N-Acetyl-L-glutamate => N-Acetyl-L-glutamate 5-phosphate. ATP + N-Acetyl-L-glutamate <=> ADP + N-Acetyl-L-glutamate 5-phosphate (R02649, EC 2.7.2.8). Catalysed by acetylglutamate kinase: argB (H9L21_09890).
Step 3: N-Acetyl-L-glutamate 5-phosphate => N-Acetyl-L-glutamate 5-semialdehyde. N-Acetyl-L-glutamate 5-semialdehyde + Orthophosphate + NADP+ <=> N-Acetyl-L-glutamate 5-phosphate + NADPH + H+ (R03443, EC 1.2.1.38). Catalysed by N-acetyl-gamma-glutamyl-phosphate reductase: H9L21_09900.
Step 4: N-Acetyl-L-glutamate 5-semialdehyde => N-Acetylornithine. N-Acetylornithine + 2-Oxoglutarate <=> N-Acetyl-L-glutamate 5-semialdehyde + L-Glutamate (R02283, EC 2.6.1.11). Catalysed by acetylornithine/N-succinyldiaminopimelate aminotransferase: H9L21_09885.
Step 5: N-Acetylornithine => L-Ornithine. N-Acetylornithine + L-Glutamate <=> L-Ornithine + N-Acetyl-L-glutamate (R02282, EC 2.3.1.35). Catalysed by glutamate N-acetyltransferase / amino-acid N-acetyltransferase: argJ.

Reaction sequence 4
Step 1: 3-Methyl-2-oxobutanoic acid + Acetyl-CoA => alpha-Isopropylmalate. alpha-Isopropylmalate + CoA <=> Acetyl-CoA + 3-Methyl-2-oxobutanoic acid + H2O (R01213, EC 2.3.3.13). Catalysed by 2-isopropylmalate synthase: leuA (H9L21_05050), H9L21_07225.
Step 2: alpha-Isopropylmalate => (2R,3S)-3-Isopropylmalate. alpha-Isopropylmalate <=> 2-Isopropylmaleate + H2O (R03968, EC 4.2.1.33). Catalysed by 3-isopropylmalate/(R)-2-methylmalate dehydratase large subunit: leuC (H9L21_05215); 3-isopropylmalate/(R)-2-methylmalate dehydratase small subunit: leuD (H9L21_05220). Then: (2R,3S)-3-Isopropylmalate <=> 2-Isopropylmaleate + H2O (R04001, EC 4.2.1.33). Catalysed by 3-isopropylmalate/(R)-2-methylmalate dehydratase large subunit: leuC; 3-isopropylmalate/(R)-2-methylmalate dehydratase small subunit: leuD.
Step 3: (2R,3S)-3-Isopropylmalate => 4-Methyl-2-oxopentanoate. (2R,3S)-3-Isopropylmalate + NAD+ <=> (2S)-2-Isopropyl-3-oxosuccinate + NADH + H+ (R04426, EC 1.1.1.85). Catalysed by 3-isopropylmalate dehydrogenase: H9L21_09925. Then: 4-Methyl-2-oxopentanoate + CO2 <=> (2S)-2-Isopropyl-3-oxosuccinate (R01652). Non-enzymatic.

Reaction sequence 5 (genes listed for only part of it)
Step 1: Pyruvate => (R)-2-Methylmalate. Reaction R07399. No gene is listed for this step.
Step 2: (R)-2-Methylmalate => 2-Methylmaleate. (R)-2-Methylmalate <=> 2-Methylmaleate + H2O (R03896, EC 4.2.1.35). Catalysed by 3-isopropylmalate/(R)-2-methylmalate dehydratase large subunit: leuC; 3-isopropylmalate/(R)-2-methylmalate dehydratase small subunit: leuD.
Step 3: 2-Methylmaleate => D-erythro-3-Methylmalate. 2-Methylmaleate + H2O <=> D-erythro-3-Methylmalate (R03898, EC 4.2.1.35). Catalysed by 3-isopropylmalate/(R)-2-methylmalate dehydratase large subunit: leuC; 3-isopropylmalate/(R)-2-methylmalate dehydratase small subunit: leuD.
Step 4: D-erythro-3-Methylmalate => 2-Oxobutanoate. 2-Oxobutanoate + CO2 + NADH + H+ <=> D-erythro-3-Methylmalate + NAD+ (R00994, EC 1.1.1.85). Catalysed by 3-isopropylmalate dehydrogenase: H9L21_09925.

Further reactions
  L-Aspartate => 4-Phospho-L-aspartate. ATP + L-Aspartate <=> ADP + 4-Phospho-L-aspartate (R00480, EC 2.7.2.4). Catalysed by aspartate kinase: H9L21_00565.
  4-Phospho-L-aspartate => L-Aspartate 4-semialdehyde. L-Aspartate 4-semialdehyde + Orthophosphate + NADP+ <=> 4-Phospho-L-aspartate + NADPH + H+ (R02291, EC 1.2.1.11). Catalysed by aspartate-semialdehyde dehydrogenase: H9L21_00560.
  2-Oxoglutarate <=> L-Glutamate. L-Alanine + 2-Oxoglutarate <=> Pyruvate + L-Glutamate (R00258, EC 2.6.1.2). Catalysed by alanine-synthesizing transaminase: H9L21_06080.
  2-Oxoglutarate => Succinyl-CoA. 2-Oxoglutarate + CoA + NAD+ <=> Succinyl-CoA + CO2 + NADH + H+ (R08549, EC 1.2.1.105). Catalysed by dihydrolipoyl dehydrogenase: lpdA (H9L21_05735); multifunctional 2-oxoglutarate metabolism enzyme: H9L21_10605.
  2-Oxoadipate => Glutaryl-CoA. 2-Oxoadipate + CoA + NAD+ <=> Glutaryl-CoA + CO2 + NADH + H+ (R01933, EC 1.2.1.-). Catalysed by dihydrolipoyl dehydrogenase: lpdA.
  Pyruvate => Acetyl-CoA. Pyruvate + CoA + NAD+ <=> Acetyl-CoA + CO2 + NADH + H+ (R00209, EC 1.2.1.104). Catalysed by pyruvate dehydrogenase E1 component: aceE (H9L21_05400); dihydrolipoyl dehydrogenase: lpdA; pyruvate dehydrogenase E2 component (dihydrolipoyllysine-residue acetyltransferase): sucB (H9L21_05730).
  3-Methyl-2-oxobutanoic acid => 2-Methylpropanoyl-CoA. 3-Methyl-2-oxobutanoic acid + CoA + NAD+ <=> 2-Methylpropanoyl-CoA + CO2 + NADH + H+ (R01210, EC 1.2.1.25). Catalysed by 2-oxoisovalerate dehydrogenase E1 component subunit alpha: pdhA (H9L21_14245); 2-oxoisovalerate dehydrogenase E1 component subunit beta: H9L21_14240; dihydrolipoyl dehydrogenase: lpdA; 2-oxoisovalerate dehydrogenase E2 component (dihydrolipoyl transacylase): H9L21_14235; 2-oxoisovalerate dehydrogenase E1 component: H9L21_10590.
  2-Oxobutanoate <=> (S)-2-Aminobutanoate. (S)-2-Aminobutanoate + 2-Oxoglutarate <=> 2-Oxobutanoate + L-Glutamate (R10991, EC 2.6.1.42). Catalysed by branched-chain amino acid aminotransferase: H9L21_06585, H9L21_09920.
  (S)-3-Methyl-2-oxopentanoic acid => (S)-2-Methylbutanoyl-CoA. (S)-3-Methyl-2-oxopentanoic acid + CoA + NAD+ <=> (S)-2-Methylbutanoyl-CoA + CO2 + NADH + H+ (R03171, EC 1.2.1.25). Catalysed by 2-oxoisovalerate dehydrogenase E1 component subunit alpha: pdhA; 2-oxoisovalerate dehydrogenase E1 component subunit beta: H9L21_14240; dihydrolipoyl dehydrogenase: lpdA; 2-oxoisovalerate dehydrogenase E2 component (dihydrolipoyl transacylase): H9L21_14235; 2-oxoisovalerate dehydrogenase E1 component: H9L21_10590.
  alpha-Isopropylmalate => (2R,3S)-3-Isopropylmalate. (2R,3S)-3-Isopropylmalate <=> alpha-Isopropylmalate (R10170, EC 4.2.1.33). Catalysed by 3-isopropylmalate/(R)-2-methylmalate dehydratase large subunit: leuC; 3-isopropylmalate/(R)-2-methylmalate dehydratase small subunit: leuD.
  (2R,3S)-3-Isopropylmalate => 4-Methyl-2-oxopentanoate. (2R,3S)-3-Isopropylmalate + NAD+ <=> 4-Methyl-2-oxopentanoate + CO2 + NADH + H+ (R10052, EC 1.1.1.85). Catalysed by 3-isopropylmalate dehydrogenase: H9L21_09925.
  4-Methyl-2-oxopentanoate <=> L-Leucine. L-Leucine + 2-Oxoglutarate <=> 4-Methyl-2-oxopentanoate + L-Glutamate (R01090, EC 2.6.1.42). Catalysed by branched-chain amino acid aminotransferase: H9L21_06585, H9L21_09920.
  4-Methyl-2-oxopentanoate => 3-Methylbutanoyl-CoA. 4-Methyl-2-oxopentanoate + CoA + NAD+ <=> 3-Methylbutanoyl-CoA + CO2 + NADH + H+ (R01651, EC 1.2.1.25). Catalysed by 2-oxoisovalerate dehydrogenase E1 component subunit alpha: pdhA; 2-oxoisovalerate dehydrogenase E1 component subunit beta: H9L21_14240; dihydrolipoyl dehydrogenase: lpdA; 2-oxoisovalerate dehydrogenase E2 component (dihydrolipoyl transacylase): H9L21_14235; 2-oxoisovalerate dehydrogenase E1 component: H9L21_10590.
  2-(2'-Methylthio)ethylmalic acid <=> 3-(2'-Methylthio)ethylmalic acid (R08620, EC 4.2.1.170). Catalysed by 3-isopropylmalate/(R)-2-methylmalate dehydratase large subunit: leuC.
  Links 2-Oxo-5-methylthiopentanoic acid and Homomethionine. 2-Oxo-5-methylthiopentanoic acid + L-Amino acid <=> Homomethionine + 2-Oxo acid (R08622, EC 2.6.1.-). Catalysed by branched-chain amino acid aminotransferase: H9L21_06585, H9L21_09920.
  2-(3'-Methylthio)propylmalic acid <=> 3-(3'-Methylthio)propylmalic acid (R08624, EC 4.2.1.170). Catalysed by 3-isopropylmalate/(R)-2-methylmalate dehydratase large subunit: leuC.
  Links 2-Oxo-6-methylthiohexanoic acid and Dihomomethionine. 2-Oxo-6-methylthiohexanoic acid + L-Amino acid <=> Dihomomethionine + 2-Oxo acid (R08626, EC 2.6.1.-). Catalysed by branched-chain amino acid aminotransferase: H9L21_06585, H9L21_09920.
  2-(4'-Methylthio)butylmalic acid <=> 3-(4'-Methylthio)butylmalic acid (R08628, EC 4.2.1.170). Catalysed by 3-isopropylmalate/(R)-2-methylmalate dehydratase large subunit: leuC.
  2-(5'-Methylthio)pentylmalic acid <=> 3-(5'-Methylthio)pentylmalic acid (R08634, EC 4.2.1.170). Catalysed by 3-isopropylmalate/(R)-2-methylmalate dehydratase large subunit: leuC.
  2-(6'-Methylthio)hexylmalic acid <=> 3-(6'-Methylthio)hexylmalic acid (R08641, EC 4.2.1.170). Catalysed by 3-isopropylmalate/(R)-2-methylmalate dehydratase large subunit: leuC.
  2-(7'-Methylthio)heptylmalic acid <=> 3-(7'-Methylthio)heptylmalic acid (R08645, EC 4.2.1.170). Catalysed by 3-isopropylmalate/(R)-2-methylmalate dehydratase large subunit: leuC.

This pathway is 2-Oxocarboxylic acid metabolism - Aeromicrobium senzhongii.
KEGG pathway asez01210
Class: Pathway map

Modules complete in this genome
  Valine/isoleucine biosynthesis, pyruvate => valine / 2-oxobutanoate => isoleucine (M00019)
  Ornithine biosynthesis, glutamate => ornithine (M00028)
  Citrate cycle, first carbon oxidation, oxaloacetate => 2-oxoglutarate (M00010)
  Citrate cycle, second carbon oxidation, 2-oxoglutarate => oxaloacetate (M00011)
  Leucine biosynthesis, 2-oxoisovalerate => 2-oxoisocaproate (M00432)
  Pyruvate oxidation, pyruvate => acetyl-CoA (M00307)
